Lreu_LR19 (Lactobacillus_reuteri_MM41A_GEM): Transport
Organism: Limosilactobacillus reuteri
114 reactions and 211 genes.
The model file names no subsystems; reactions are grouped by the subsystem or pathway that their identifiers have in BiGG, VMH, KEGG or MetaCyc, so a group may be only a fragment of its pathway.

1. 2 hydroxy 3 methylbutanoate transport
   2 hydroxy 3 methyl butanoate [cytosol] + H+ [cytosol] → 2 hydroxy 3 methyl butanoate [extracellular space] + H+ [extracellular space]

2. 2 hydroxy 3 methylpentanoate transport
   2 hydroxy 3 methyl pentanoate [cytosol] + H+ [cytosol] → 2 hydroxy 3 methyl pentanoate [extracellular space] + H+ [extracellular space]

3. L 2 hydroxycaproate transport
   L 2 hydroxyisocaproate [cytosol] + H+ [cytosol] ⇌ L 2 hydroxyisocaproate [extracellular space] + H+ [extracellular space]

4. 3 methylbutanal transport
   3 methylbutanal [cytosol] ⇌ 3 methylbutanal [extracellular space]

5. 3 methylbutanoic acid transport H symport
   3 methylbutanoic acid [cytosol] + H+ [cytosol] ⇌ 3 methylbutanoic acid [extracellular space] + H+ [extracellular space]

6. N acetylgalactosamine PTS
   N Acetyl D galactosamine [extracellular space] + Phosphoenolpyruvate [cytosol] → N Acetyl D galactosamine 6 phosphate C8H16NO9P [cytosol] + Pyruvate [cytosol]
   Genes: (lp_2647_missing and lp_2648_missing and lp_2649_missing and lp_2650_missing) and DKZ27_09205 and DKZ27_06060

7. N-Acetyl-D-glucosamine transport via PEP:Pyr PTS
   N-Acetyl-D-glucosamine [extracellular space] + Phosphoenolpyruvate [cytosol] → N-Acetyl-D-glucosamine 6-phosphate [cytosol] + Pyruvate [cytosol]
   Genes: (lp_2531_missing and DKZ27_09205 and DKZ27_06060) or (lp_2969_missing and DKZ27_09205 and DKZ27_06060)
   MetaNetX MNXR95253

8. R acetoin diffusion
   R Acetoin [extracellular space] ⇌ R Acetoin [cytosol]

9. 2 Aminoethyl phosphonate AEP transport via ABC system
   2 Aminoethyl phosphonate [extracellular space] + ATP [cytosol] + H2O [cytosol] → 2 Aminoethyl phosphonate [cytosol] + ADP [cytosol] + H+ [cytosol] + Phosphate [cytosol]
   Genes: (LLMG_RS01620_missing and LLMG_RS01625_missing and LLMG_RS01635_missing) or (LLMG_RS01620_missing and LLMG_RS01625_missing and LLMG_RS01630_missing)

10. apolipoprotein N acyl transferase
   Acetyl-CoA [cytosol] + H2O [cytosol] + 2,3,4,5-Tetrahydrodipicolinate [cytosol] ⇌ N Acetyl L 2 amino 6 oxopimelate [default] + CoA [cytosol]
   Genes: DKZ27_02600

11. L-arabinose transport via proton symport
   L-Arabinose [default] + H+ [extracellular space] ⇌ L-Arabinose [cytosol] + H+ [cytosol]
   Genes: DKZ27_09100

12. L asparagine reversible transport via proton symport
   L-Asparagine [extracellular space] + H+ [extracellular space] → L-Asparagine [cytosol] + H+ [cytosol]
   MetaNetX MNXR96066

13. L aspartate reversible transport via proton symport
   L-Aspartate [extracellular space] + H+ [extracellular space] → L-Aspartate [cytosol] + H+ [cytosol]
   MetaNetX MNXR96106

14. ATP synthase three protons for one ATP
   ADP [cytosol] + 3 H+ [extracellular space] + Phosphate [cytosol] ⇌ ATP [cytosol] + H2O [cytosol] + 2 H+ [cytosol]
   Genes: ((DKZ27_06080 and LLMG_RS09750_missing and DKZ27_06105 and LLMG_RS09730_missing and DKZ27_06110 and DKZ27_06100 and LLMG_RS09755_missing and LLMG_RS09765_missing) or (lp_2363_missing and DKZ27_06110 and DKZ27_06105 and DKZ27_06100 and DKZ27_06095 and lp_2368_missing and lp_2369_missing and DKZ27_06080)) or (DKZ27_06115 or DKZ27_06100 or DKZ27_06095 or DKZ27_06090 or LAR_RS02470_missing or DKZ27_06080 or DKZ27_06105 or DKZ27_06110)

15. R R  butanediol transport
   (R,R)-2,3-Butanediol [cytosol] ⇌ R R 2 3 Butanediol [extracellular space]
   MetaNetX MNXR96329

16. Benzaldehyde transport
   Benzaldehyde [cytosol] ⇌ Benzaldehyde [extracellular space]

17. Methanethiol diffusion
   Methanethiol [extracellular space] ⇌ Methanethiol [cytosol]
   MetaNetX MNXR96663

18. Choline transport via ABC system
   ATP [cytosol] + Choline [extracellular space] + H2O [cytosol] → ADP [cytosol] + Choline [cytosol] + H+ [cytosol] + Phosphate [cytosol]
   Genes: ((lp_0367_missing and lp_0368_missing) or (DKZ27_02160 and DKZ27_02155 and lp_1609_missing and lp_1610_missing)) or (DKZ27_02165 or DKZ27_02160 or DKZ27_02155)
   Rhea 38715, 38716; MetaNetX MNXR96691

19. choline transport in/out via proton symport
   Choline [extracellular space] + H+ [extracellular space] ⇌ Choline [cytosol] + H+ [cytosol]
   Genes: DKZ27_02150

20. Citrate transport out via proton antiport
   Citrate [cytosol] + H+ [extracellular space] → Citrate [extracellular space] + H+ [cytosol] Closed in the default model.

21. cobalt transport in/out via permease (no H+)
   Co2+ [cytosol] ⇌ Co2+ [extracellular space]
   Genes: DKZ27_04490

22. D-cysteine transport via ABC system
   ATP [cytosol] + D-Cysteine [extracellular space] + H2O [cytosol] → ADP [cytosol] + D-Cysteine [cytosol] + H+ [cytosol] + Phosphate [cytosol]
   Genes: DKZ27_00815 and DKZ27_00820 and DKZ27_00810

23. L-cysteine transport via ABC system, EC 3.6.3.21
   ATP [cytosol] + L-Cysteine [extracellular space] + H2O [cytosol] → ADP [cytosol] + L-Cysteine [cytosol] + H+ [cytosol] + Phosphate [cytosol]
   Genes: DKZ27_00815 and DKZ27_00820 and DKZ27_00810
   Rhea 29783, 29784; MetaNetX MNXR97025

24. MoaDcysteine sulfur transferase
   MPT synthase small subunit MoaD [default] + ATP [cytosol] + L-Cysteine [cytosol] + H2O [cytosol] → MPT synthase sulfurylated small subunit MoaD SH [default] + AMP [cytosol] + Diphosphate [cytosol] + L-Serine [cytosol]
   Genes: ((lp_1479_missing and DKZ27_05990 and (DKZ27_01935 and DKZ27_01930)) or ((DKZ27_02645 and DKZ27_02650) and lp_1479_missing and DKZ27_05990)) or (DKZ27_01930 or DKZ27_02650 or DKZ27_00620 or DKZ27_01935)

25. L serine reversible transport via proton symport
   H+ [extracellular space] + L-Serine [extracellular space] ⇌ H+ [cytosol] + L-Serine [cytosol]
   Rhea 28887, 28888; MetaNetX MNXR104352

26. L-serine transport out via proton antiport
   H+ [extracellular space] + L-Serine [cytosol] → H+ [cytosol] + L-Serine [extracellular space]
   Genes: DKZ27_05260 or DKZ27_03850 or DKZ27_05255

27. D-alanine transport via proton symport
   D-Alanine [extracellular space] + H+ [extracellular space] ⇌ D-Alanine [cytosol] + H+ [cytosol]
   Genes: DKZ27_02870 or LLMG_RS01930_missing
   Rhea 28903, 28904; MetaNetX MNXR97135

28. D alanine D lactate ligase reversible
   D-Alanine [cytosol] + ATP [cytosol] + D-Lactate [cytosol] ⇌ ADP [cytosol] + D Alanyl D lactate [default] + Phosphate [cytosol]
   Genes: DKZ27_09110

29. D Alanine ribitol teichoic acid ligase
   teichoic acid containing ribitol P [default] + 25 D-Alanine [cytosol] + 25 ATP [cytosol] → ribitol teichoic acid n25 with D Ala substitutions [default] + 25 ADP [cytosol] + 25 Phosphate [cytosol]
   Genes: (DKZ27_04940 and DKZ27_04945 and lp_2017_missing and DKZ27_04955) or (DKZ27_04940 and DKZ27_04945 and lp_1406_missing and DKZ27_04955)

30. Dihydroxyacetone transport via facilitated diffusion
   Dihydroxyacetone [default] ⇌ Dihydroxyacetone [cytosol]
   Genes: DKZ27_01910

31. Diacetyl diffusion
   Diacetyl [cytosol] ⇌ Diacetyl [extracellular space]

32. deoxyribose transport in via proton symporter
   Deoxyribose [default] + H+ [extracellular space] → Deoxyribose [cytosol] + H+ [cytosol]
   Genes: DKZ27_09430

33. D-serine transport via proton symport
   H+ [extracellular space] + D-Serine [extracellular space] ⇌ H+ [cytosol] + D-Serine [cytosol]
   Genes: DKZ27_02870 or LLMG_RS01930_missing
   MetaNetX MNXR97798

34. Iron (II) transport via ABC system
   ATP [cytosol] + Fe2+ [extracellular space] + H2O [cytosol] → ADP [cytosol] + Fe2+ [cytosol] + H+ [cytosol] + Phosphate [cytosol]
   Genes: LLMG_RS01055_missing
   MetaNetX MNXR99504

35. Iron (III) transport via ABC system, EC 3.6.3.30
   ATP [cytosol] + Iron (Fe3+) [extracellular space] + H2O [cytosol] → ADP [cytosol] + Iron (Fe3+) [cytosol] + H+ [cytosol] + Phosphate [cytosol]
   Genes: DKZ27_05915 and LLMG_RS01785_missing and LLMG_RS01790_missing and LLMG_RS01800_missing
   Rhea 12332, 12333; MetaNetX MNXR99525

36. Folate transport via proton simport
   Folate [extracellular space] + H+ [extracellular space] ⇌ Folate [cytosol] + H+ [cytosol]
   MetaNetX MNXR99612

37. Formate transport in via proton symport
   Formate [extracellular space] + H+ [extracellular space] ⇌ Formate [cytosol] + H+ [cytosol]
   MetaNetX MNXR99621

38. Galactitol transport via PEP:Pyr PTS
   Galactitol [extracellular space] + Phosphoenolpyruvate [cytosol] → Galactitol 1-phosphate [cytosol] + Pyruvate [cytosol]
   Genes: ((lp_3599_missing and lp_3600_missing and lp_3601_missing) or (DKZ27_06895 and lp_3547_missing and lp_3548_missing)) and DKZ27_09205 and DKZ27_06060
   MetaNetX MNXR100018

39. D galactose transport in via proton symport
   D-Galactose [extracellular space] + H+ [extracellular space] → D-Galactose [cytosol] + H+ [cytosol]
   Genes: DKZ27_10190 or DKZ27_07340
   Rhea 29019, 29020; MetaNetX MNXR100026

40. D gluconate transport via proton symport
   D Gluconate [extracellular space] + H+ [extracellular space] ⇌ D Gluconate [cytosol] + H+ [cytosol]
   Genes: DKZ27_00385 or DKZ27_04965
   Rhea 28831, 28832; MetaNetX MNXR100209

41. D-glucose transport via PEP:Pyr PTS
   D-Glucose [extracellular space] + Phosphoenolpyruvate [cytosol] → D-Glucose 6-phosphate [cytosol] + Pyruvate [cytosol]
   Genes: (DKZ27_09205 and (LLMG_RS03765_missing or LLMG_RS03760_missing or LLMG_RS03755_missing) and DKZ27_06060) or ((lp_2531_missing and DKZ27_09205 and DKZ27_06060) or ((lp_3520_missing and lp_3522_missing) and DKZ27_09205 and DKZ27_06060))
   MetaNetX MNXR100237

42. D-glucose transport in via proton symport
   D-Glucose [extracellular space] + H+ [extracellular space] → D-Glucose [cytosol] + H+ [cytosol]
   Genes: DKZ27_09430 or DKZ27_10350 or DKZ27_08480

43. L-glutamine transport via ABC system, EC 3.6.3.21
   ATP [cytosol] + L-Glutamine [extracellular space] + H2O [cytosol] → ADP [cytosol] + L-Glutamine [cytosol] + H+ [cytosol] + Phosphate [cytosol]
   Genes: (DKZ27_08110 and DKZ27_08115) or (DKZ27_02005 and DKZ27_02000 and DKZ27_01995) or (DKZ27_01120 and DKZ27_01115) or (DKZ27_05295 and DKZ27_05300 and DKZ27_05305 and DKZ27_05310)
   Rhea 29895, 29896; MetaNetX MNXR100258

44. Glucose lipoteichoic acid ligase
   0.01 Lipoteichoic acid n16 Lactis specific [cytosol] + 25 UDPglucose [cytosol] → 0.01 Lipoteichoic acid n25 with glucose residues LRE specific [default] + 25 H+ [cytosol] + 25 UDP [cytosol]
   Genes: lp_2498_missing or DKZ27_09180 or lp_2844_missing or DKZ27_09185 or lp_1311_missing or lp_1299_missing

45. L-glutamate transport via ABC system, EC 3.6.3.21
   ATP [cytosol] + L-Glutamate [extracellular space] + H2O [cytosol] → ADP [cytosol] + L-Glutamate [cytosol] + H+ [cytosol] + Phosphate [cytosol]
   Genes: LLMG_RS09920_missing and LLMG_RS09915_missing
   Rhea 29035, 29036; MetaNetX MNXR100299

46. L glutamate transport in via proton symport
   L-Glutamate [extracellular space] + H+ [extracellular space] → L-Glutamate [cytosol] + H+ [cytosol]
   Genes: DKZ27_06135

47. Glycine betaine transport via ABC system
   ATP [cytosol] + Glycine betaine [extracellular space] + H2O [cytosol] → ADP [cytosol] + Glycine betaine [cytosol] + H+ [cytosol] + Phosphate [cytosol]
   Genes: (((DKZ27_02155 and DKZ27_02160) or (LLMG_RS05325_missing and LLMG_RS05330_missing)) or ((lp_0367_missing and lp_0368_missing) or (DKZ27_02160 and DKZ27_02155 and lp_1609_missing and lp_1610_missing))) or (DKZ27_02165 or DKZ27_02160 or DKZ27_02155)
   Rhea 32783, 32784; MetaNetX MNXR100314

48. betaine (glycine betaine) transport in/out via proton symport
   Glycine betaine [extracellular space] + H+ [extracellular space] ⇌ Glycine betaine [cytosol] + H+ [cytosol]
   Genes: DKZ27_02150

49. Glycerol-3-phosphate : phosphate antiporter
   Glycerol 3-phosphate [extracellular space] + Phosphate [cytosol] → Glycerol 3-phosphate [cytosol] + Phosphate [extracellular space]
   Genes: LLMG_RS02750_missing
   Rhea 29015, 29016; MetaNetX MNXR100321

50. Glucose ribitol teichoic acid ligase
   teichoic acid containing ribitol P [default] + 25 UDPglucose [cytosol] → ribitol teichoic acid n25 with glucose substitutions [default] + 25 H+ [cytosol] + 25 UDP [cytosol]
   Genes: lp_1372_missing or DKZ27_09580 or lp_2989_missing

51. H2s transport (diffusion)
   Hydrogen sulfide [cytosol] ⇌ Hydrogen sulfide [extracellular space]
   MetaNetX MNXR100494

52. L-histidine transport via ABC system, EC 3.6.3.21
   ATP [cytosol] + H2O [cytosol] + L-Histidine [extracellular space] → ADP [cytosol] + H+ [cytosol] + L-Histidine [cytosol] + Phosphate [cytosol]
   Genes: DKZ27_01995 or DKZ27_02000 or DKZ27_03395

53. L histidine reversible transport via proton symport
   H+ [extracellular space] + L-Histidine [extracellular space] → H+ [cytosol] + L-Histidine [cytosol]
   Rhea 37047, 37048; MetaNetX MNXR100645

54. Hydroxymethylpyrimidine ABC transporter
   4-Amino-5-hydroxymethyl-2-methylpyrimidine [extracellular space] + ATP [cytosol] + H2O [cytosol] → 4-Amino-5-hydroxymethyl-2-methylpyrimidine [cytosol] + ADP [cytosol] + H+ [cytosol] + Phosphate [cytosol]
   Genes: DKZ27_06945 and DKZ27_06940

55. L isoleucine reversible transport via proton symport
   H+ [extracellular space] + L-Isoleucine [extracellular space] ⇌ H+ [cytosol] + L-Isoleucine [cytosol]
   Genes: (DKZ27_05135 or DKZ27_04620 or lp_2213_missing or DKZ27_05745) or (DKZ27_06845 or (DKZ27_05745 or DKZ27_05140 or DKZ27_05135))
   MetaNetX MNXR100822

56. Inosine transport in via proton symport
   H+ [extracellular space] + Inosine [extracellular space] ⇌ H+ [cytosol] + Inosine [cytosol]
   Rhea 29963, 29964; MetaNetX MNXR100850

57. potassium transport via ABC system, EC 3.6.3.10, 3.6.3.12
   ATP [cytosol] + H2O [cytosol] + K+ [extracellular space] → ADP [cytosol] + H+ [cytosol] + K+ [cytosol] + Phosphate [cytosol]
   Genes: DKZ27_08550 or DKZ27_08555

58. L-leucine transport in via proton symport
   H+ [extracellular space] + L-Leucine [extracellular space] → H+ [cytosol] + L-Leucine [cytosol]
   Genes: DKZ27_06845

59. L leucine reversible transport via proton symport
   H+ [extracellular space] + L-Leucine [extracellular space] ⇌ H+ [cytosol] + L-Leucine [cytosol]
   Genes: (DKZ27_05135 or DKZ27_04620 or lp_2213_missing or DKZ27_05745) or (DKZ27_05745 or DKZ27_05140 or DKZ27_05135)
   MetaNetX MNXR101055

60. lysylphosphatidyl glycerol synthetase
   L-Lysine-tRNA (Lys) [cytosol] + 0.01 Phospatidylglycerol Lactis specific [cytosol] → 0.01 1 lysyl phosphatidyl glycerol LRE specific [default] + TRNA(Lys) [cytosol]
   Genes: DKZ27_05360

61. Maltose transport via ABC system, EC 3.6.3.19
   ATP [cytosol] + H2O [cytosol] + Maltose [default] → ADP [cytosol] + H+ [cytosol] + Maltose [cytosol] + Phosphate [cytosol]
   Genes: LLMG_RS03815_missing and LLMG_RS03810_missing and LLMG_RS03820_missing
   Rhea 22132, 22133; MetaNetX MNXR101362

62. L-malate reversible transport via proton symport
   H+ [extracellular space] + L-Malate [default] ⇌ H+ [cytosol] + L-Malate [cytosol]
   Genes: DKZ27_09715 or lp_1119_missing or lp_0594_missing

63. D-mannose transport via PEP:Pyr PTS
   D-Mannose [extracellular space] + Phosphoenolpyruvate [cytosol] → D-Mannose 6-phosphate [cytosol] + Pyruvate [cytosol]
   Genes: (DKZ27_09205 and (LLMG_RS03765_missing or LLMG_RS03760_missing or LLMG_RS03755_missing) and DKZ27_06060) or (((lp_0576_missing and lp_0577_missing and lp_0586_missing and lp_0587_missing) or (lp_0575_missing and lp_0576_missing and lp_0577_missing)) and DKZ27_09205 and DKZ27_06060)
   MetaNetX MNXR101401

64. D-methionine transport via ABC system
   ATP [cytosol] + H2O [cytosol] + D-Methionine [extracellular space] → ADP [cytosol] + H+ [cytosol] + D-Methionine [cytosol] + Phosphate [cytosol]
   Genes: (DKZ27_02190 and DKZ27_02185 and DKZ27_02195) or (DKZ27_02190 and DKZ27_02185 and LLMG_RS01740_missing) or (DKZ27_02190 and DKZ27_02185 and LLMG_RS01730_missing) or (DKZ27_02190 and DKZ27_02185 and LLMG_RS01750_missing)
   Rhea 29767, 29768; MetaNetX MNXR101472

65. L-methionine transport via ABC system
   ATP [cytosol] + H2O [cytosol] + L-Methionine [extracellular space] → ADP [cytosol] + H+ [cytosol] + L-Methionine [cytosol] + Phosphate [cytosol]
   Genes: (DKZ27_02190 and DKZ27_02185 and LLMG_RS01730_missing) or (DKZ27_02190 and DKZ27_02185 and LLMG_RS01740_missing) or (DKZ27_02190 and DKZ27_02185 and DKZ27_02195) or (DKZ27_02190 and DKZ27_02185 and LLMG_RS01750_missing)
   Rhea 29779, 29780; MetaNetX MNXR101489

66. Molybdopterin guanine dinucleotide synthase
   GTP [cytosol] + H+ [cytosol] + Molybdenum cofactor [cytosol] → moldybdopterin guanine dinucleotide [default] + H2O [cytosol] + Diphosphate [cytosol]
   Genes: DKZ27_05970 and DKZ27_05975

67. magnesium transport in/out via permease (no H+)
   Mg [cytosol] ⇌ Mg [extracellular space]
   Genes: DKZ27_04490
   Rhea 29827, 29828; MetaNetX MNXR101507

68. Mannitol efflux via ABC system
   ATP [cytosol] + H2O [cytosol] + D-Mannitol [cytosol] → ADP [cytosol] + H+ [cytosol] + D-Mannitol [extracellular space] + Phosphate [cytosol]
   Genes: DKZ27_03930 and DKZ27_03935

69. Mannitol transport via PEP:Pyr PTS
   D-Mannitol [extracellular space] + Phosphoenolpyruvate [cytosol] → D-Mannitol 1-phosphate [cytosol] + Pyruvate [cytosol]
   Genes: (DKZ27_09205 and LLMG_RS00140_missing and LLMG_RS00150_missing and DKZ27_06060) or (((lp_0230_missing and lp_0232_missing) and DKZ27_09205 and DKZ27_06060) or (DKZ27_09205 and DKZ27_06060))
   MetaNetX MNXR101677

70. manganese transport via ABC system, EC 3.6.3.35
   ATP [cytosol] + H2O [cytosol] + Mn2+ [extracellular space] → ADP [cytosol] + H+ [cytosol] + Mn2+ [cytosol] + Phosphate [cytosol]
   Genes: DKZ27_02325 and DKZ27_02315 and DKZ27_02320
   Rhea 17365, 17366; MetaNetX MNXR101680

71. manganese transport in/out via proton symport
   H+ [extracellular space] + Mn2+ [extracellular space] ⇌ H+ [cytosol] + Mn2+ [cytosol]
   Genes: DKZ27_08565 or DKZ27_03955

72. sodium transport in/out via proton antiport (one H+)
   H+ [extracellular space] + Sodium [cytosol] ⇌ H+ [cytosol] + Sodium [extracellular space]
   Genes: DKZ27_06925 or DKZ27_02235

73. ammonia transport via diffusion
   Ammonia [default] ⇌ Ammonia [cytosol]
   Genes: DKZ27_04065

74. nitrite transport out via proton antiport
   H+ [extracellular space] + Nitrite [default] → H+ [cytosol] + Nitrite [default]
   Genes: DKZ27_05935

75. phospho N acetylmuramoyl pentapeptide transferase meso 2 6 diaminopimelate
   Undecaprenyl phosphate [cytosol] + UDP N acetylmuramoyl L alanyl D glutamyl meso 2 6 diaminopimeloyl D alanyl D lactate [default] → Undecaprenyl diphospho N acetylmuramoyl L alanyl D glutamyl meso 2 6 diaminopimeloyl D alanyl D lactate [default] + UMP [cytosol]
   Genes: DKZ27_02725

76. UDP N acetylglucosamine N acetylmuramyl pentapeptide pyrophosphoryl undecaprenol N acetylglucosamine transferase
   UDP-N-acetyl-D-glucosamine [cytosol] + Undecaprenyl diphospho N acetylmuramoyl L alanyl D glutamyl meso 2 6 diaminopimeloyl D alanyl D lactate [default] → H+ [cytosol] + Undecaprenyl diphospho N acetylmuramoyl N acetylglucosamine L alanyl D glutamyl meso 2 6 diaminopimeloyl D alanyl D lactate [default] + UDP [cytosol]
   Genes: DKZ27_02715

77. peptidoglycan glycosyltransferase
   Undecaprenyl diphospho N acetylmuramoyl N acetylglucosamine L alanyl D glutamyl meso 2 6 diaminopimeloyl D alanyl D lactate [default] → peptidoglycan with D lac as C terminal residue to form pentadepsipeptide [default] + Undecaprenyl diphosphate [cytosol]
   Genes: (DKZ27_00485 and DKZ27_05525 and DKZ27_02730) or (DKZ27_00485 and DKZ27_05525 and DKZ27_07090)

78. Phenylethylalcohol transport
   Phenylethyl alcohol [cytosol] ⇌ Phenylethyl alcohol [extracellular space]

79. L phenylalanine reversible transport via proton symport
   H+ [extracellular space] + L-Phenylalanine [extracellular space] ⇌ H+ [cytosol] + L-Phenylalanine [cytosol]
   Rhea 28923, 28924; MetaNetX MNXR102635

80. Phosphate transport via ABC system, EC 3.6.3.27
   ATP [cytosol] + H2O [cytosol] + Phosphate [extracellular space] → ADP [cytosol] + H+ [cytosol] + 2 Phosphate [cytosol]
   Genes: (DKZ27_07185 and DKZ27_07175 and LLMG_RS09490_missing and DKZ27_07170 and DKZ27_07180 and LLMG_RS09515_missing) or (lp_0733_missing and DKZ27_07185 and DKZ27_07180 and DKZ27_07175 and DKZ27_07170 and lp_0750_missing and DKZ27_07165)
   Rhea 24440, 24441; MetaNetX MNXR102870

81. Diphosphate transport in via ABC system
   ATP [cytosol] + H2O [cytosol] + Diphosphate [extracellular space] → ADP [cytosol] + H+ [cytosol] + Phosphate [cytosol] + Diphosphate [cytosol]
   Genes: DKZ27_07185 and DKZ27_07175 and LLMG_RS09490_missing and DKZ27_07170 and DKZ27_07180 and LLMG_RS09515_missing
   MetaNetX MNXR103111

82. 1 3 propanediol dehydrogenase
   Propane 1 3 diol [default] + NAD+ [cytosol] ⇌ 3_Hydroxypropanal [default] + H+ [cytosol] + NADH [cytosol]
   Genes: DKZ27_10355

83. aldehyde dehydrogenase
   3_Hydroxypropanal [default] + CoA [cytosol] + NAD+ [cytosol] → 3-Hydroxypropionyl-CoA [cytosol] + H+ [cytosol] + NADH [cytosol]
   Genes: DKZ27_00955 or DKZ27_01815

84. Putrescine transport via ABC system, EC 3.6.3.31
   ATP [cytosol] + H2O [cytosol] + Putrescine [extracellular space] → ADP [cytosol] + H+ [cytosol] + Phosphate [cytosol] + Putrescine [cytosol]
   Genes: DKZ27_05420 and DKZ27_05430 and DKZ27_05425 and DKZ27_05415
   Rhea 29995, 29996; MetaNetX MNXR103338

85. precursor Z synthase
   GTP [cytosol] → Precursor Z in molybdenum cofactor biosynthesis [default] + Diphosphate [cytosol]
   Genes: lp_1480_missing and lp_1492_missing and DKZ27_05985

86. L ribulokinase ribitol
   ATP [cytosol] + D-ribitol [default] → ADP [cytosol] + H+ [cytosol] + D Ribitol 5 phosphate [default]
   Genes: DKZ27_09095

87. Riboflavin transport in via proton symport
   H+ [extracellular space] + Riboflavin [extracellular space] → H+ [cytosol] + Riboflavin [cytosol]
   MetaNetX MNXR104030

88. Ribose transport via ABC system, EC 3.6.3.17
   ATP [cytosol] + H2O [cytosol] + D-Ribose [extracellular space] → ADP [cytosol] + H+ [cytosol] + Phosphate [cytosol] + D-Ribose [cytosol]
   Genes: DKZ27_04450
   Rhea 29903, 29904; MetaNetX MNXR104034

89. L iditol 2 dehydrogenase
   L_Iditol [default] + NAD+ [cytosol] ⇌ H+ [cytosol] + NADH [cytosol] + L_Sorbose [default]
   Genes: DKZ27_03950

90. L sorbitol dehydrogenase L sorbose producing
   NAD+ [cytosol] + L_Sorbitol [default] → H+ [cytosol] + NADH [cytosol] + L_Sorbose [default]
   Genes: DKZ27_03950

91. Sucrose phosphorylase
   Phosphate [cytosol] + Sucrose [default] → D-Fructose [cytosol] + D-Glucose 1-phosphate [cytosol]
   Genes: DKZ27_07390

92. Fructose efflux via ABC system
   ATP [cytosol] + D-Fructose [cytosol] + H2O [cytosol] → ADP [cytosol] + D-Fructose [extracellular space] + H+ [cytosol] + Phosphate [cytosol]
   Genes: DKZ27_08455

93. D-fructose transport via PEP:Pyr PTS
   D-Fructose [extracellular space] + Phosphoenolpyruvate [cytosol] → D-Fructose 1-phosphate [cytosol] + Pyruvate [cytosol]
   Genes: ((DKZ27_09205 and LLMG_RS07900_missing and DKZ27_06060) or (DKZ27_09205 and (LLMG_RS03765_missing or LLMG_RS03760_missing or LLMG_RS03755_missing) and DKZ27_06060)) or (lp_2097_missing and DKZ27_09205 and DKZ27_06060)
   MetaNetX MNXR99661

94. Sulfate transport in via proton symport
   H+ [extracellular space] + Sulfate [extracellular space] → H+ [cytosol] + Sulfate [cytosol]
   Genes: LLMG_RS00350_missing
   Rhea 28574, 28575; MetaNetX MNXR104466

95. Spermidine transport via ABC system, EC 3.6.3.31
   ATP [cytosol] + H2O [cytosol] + Spermidine [extracellular space] → ADP [cytosol] + H+ [cytosol] + Phosphate [cytosol] + Spermidine [cytosol]
   Genes: DKZ27_05420 and DKZ27_05430 and DKZ27_05425 and DKZ27_05415
   Rhea 29999, 30000; MetaNetX MNXR104494

96. Sucrose transport via PEP:Pyr PTS
   Phosphoenolpyruvate [cytosol] + Sucrose [extracellular space] → Pyruvate [cytosol] + Sucrose 6-phosphate [cytosol]
   Genes: ((DKZ27_09205 and DKZ27_06060) or (DKZ27_09205 and LLMG_RS07195_missing and DKZ27_06060)) or (((lp_0185_missing or lp_3219_missing) and DKZ27_09205 and DKZ27_06060) or ((lp_3520_missing and lp_3522_missing) and DKZ27_09205 and DKZ27_06060))
   MetaNetX MNXR104643

97. Sulfate transporter via ABC
   ATP [cytosol] + H2O [cytosol] + Sulfate [extracellular space] → ADP [cytosol] + H+ [cytosol] + Phosphate [cytosol] + Sulfate [cytosol]
   Genes: DKZ27_05560

98. thymidine transport in via proton symport
   H+ [extracellular space] + Thymidine [default] → H+ [cytosol] + Thymidine [cytosol]
   Genes: DKZ27_08125

99. Thiamine transport via ABC system
   ATP [cytosol] + H2O [cytosol] + Thiamin [extracellular space] → ADP [cytosol] + H+ [cytosol] + Phosphate [cytosol] + Thiamin [cytosol]
   Rhea 29811, 29812; MetaNetX MNXR104827

100. Trehalose transport via PEP:Pyr PTS, EC 2.7.1.69
   Phosphoenolpyruvate [cytosol] + Trehalose [extracellular space] → Pyruvate [cytosol] + Alpha,alpha'-Trehalose 6-phosphate [cytosol]
   Genes: (DKZ27_09205 and LLMG_RS02305_missing and DKZ27_06060) or ((lp_0264_missing and lp_0265_missing) and DKZ27_09205 and DKZ27_06060)
   MetaNetX MNXR104931

101. L tryptophan reversible transport via proton symport
   H+ [extracellular space] + L-Tryptophan [extracellular space] ⇌ H+ [cytosol] + L-Tryptophan [cytosol]
   Rhea 28879, 28880; MetaNetX MNXR104950

102. L-tyrosine transport in/out via proton symport
   H+ [extracellular space] + L-Tyrosine [extracellular space] ⇌ H+ [cytosol] + L-Tyrosine [cytosol]
   Genes: DKZ27_07910 or DKZ27_04505

103. Uracil transport in via proton symport
   H+ [extracellular space] + Uracil [extracellular space] → H+ [cytosol] + Uracil [cytosol]
   Genes: DKZ27_06075
   Rhea 29239, 29240; MetaNetX MNXR105148

104. L valine reversible transport via proton symport
   H+ [extracellular space] + L-Valine [extracellular space] ⇌ H+ [cytosol] + L-Valine [cytosol]
   Genes: DKZ27_04620 or (DKZ27_05745 or DKZ27_05140 or DKZ27_05135)
   MetaNetX MNXR105188

105. Xanthine transport in via proton symport
   H+ [extracellular space] + Xanthine [extracellular space] → H+ [cytosol] + Xanthine [cytosol]
   Genes: DKZ27_04500
   Rhea 29663, 29664; MetaNetX MNXR105227

106. Zinc transport via ABC system, EC 3.6.3.5
   ATP [cytosol] + H2O [cytosol] + Zinc [extracellular space] → ADP [cytosol] + H+ [cytosol] + Phosphate [cytosol] + Zinc [cytosol]
   Genes: DKZ27_02320 and LLMG_RS12025_missing and LLMG_RS12035_missing
   Rhea 29795, 29796; MetaNetX MNXR105281

107. Arginineornithine antiporter
   L-Arginine [extracellular space] + L Ornithine [cytosol] ⇌ L-Arginine [cytosol] + L Ornithine [extracellular space]
   Genes: (LLMG_RS11565_missing or DKZ27_09780) or (DKZ27_09785 or DKZ27_07375 or DKZ27_09780 or DKZ27_04510 or LAR_RS07430_missing)

108. ornithine transport in via proton symport
   H+ [extracellular space] + L Ornithine [extracellular space] → H+ [cytosol] + L Ornithine [cytosol]
   Genes: DKZ27_09785
   MetaNetX MNXR102224

109. Copper transport via ABC system, EC 3.6.3.4
   ATP [cytosol] + Cu2+ [extracellular space] + H2O [cytosol] → ADP [cytosol] + Copper [cytosol] + H+ [cytosol] + Phosphate [cytosol]
   Genes: DKZ27_06325 and DKZ27_06330

110. Copper export via ATPase, EC 3.6.3.-, 3.6.3.4
   ATP [cytosol] + Copper [cytosol] + H2O [cytosol] → ADP [cytosol] + Cu2+ [extracellular space] + H+ [cytosol] + Phosphate [cytosol]
   Genes: DKZ27_06320
   Rhea 10376, 10377; MetaNetX MNXR96950

111. L-proline transport via ABC system
   ATP [cytosol] + H2O [cytosol] + L-Proline [extracellular space] → ADP [cytosol] + H+ [cytosol] + Phosphate [cytosol] + L-Proline [cytosol]
   Genes: LLMG_RS05325_missing and LLMG_RS05330_missing
   Rhea 29815, 29816; MetaNetX MNXR103210

112. L proline transport out via proton antiport
   H+ [extracellular space] + L-Proline [cytosol] → H+ [cytosol] + L-Proline [extracellular space]

113. L threonine reversible transport via proton symport
   H+ [extracellular space] + L-Threonine [extracellular space] ⇌ H+ [cytosol] + L-Threonine [cytosol]
   Rhea 28883, 28884; MetaNetX MNXR104850

114. L-threonine transport out via proton antiport
   H+ [extracellular space] + L-Threonine [cytosol] → H+ [cytosol] + L-Threonine [extracellular space]
   Genes: DKZ27_05260 or DKZ27_03850 or DKZ27_05255